One subsystem of AGORA 1.03 Clostridium symbiosum WAL-14673, a genome-scale metabolic model of Clostridium symbiosum WAL-14673: 11 reactions and 9 genes.

reaction | equation | compartment | EC | gene rule | PMID
Phosphoglycolate Phosphatase | 2-phosphonatoglycolate(3-) + H2O -> glycolate + phosphate | cytosol | 3.1.3.18 | 742741.3.peg.1338 or 742741.3.peg.3218 or 742741.3.peg.4582 or 742741.3.peg.797 | -
Glycolate oxidase | glycolate + O2 -> glyoxylate + Hydrogen peroxide | cytosol | 1.1.3.15 | 742741.3.peg.1252 | -
Glycolate oxidase | glycolate + Ubiquinone-8 -> glyoxylate + Ubiquinol-8 | cytosol | - | 742741.3.peg.1252 | -
Glycolate oxidase | glycolate + Menaquinone 8 -> glyoxylate + Menaquinol 8 | cytosol | - | 742741.3.peg.1252 | -
Glycolate oxidase | 2-Demethylmenaquinone 8 + glycolate -> 2-Demethylmenaquinol 8 + glyoxylate | cytosol | - | 742741.3.peg.1252 | -
(R,R)-tartrate carboxy-lyase (D-glycerate-forming), irreversible | H+ + L-tartrate -> CO2 + D-glycerate | cytosol | - | 742741.3.peg.2739 | -
tartronate semialdehyde reductase | 2-Hydroxy-3-oxopropanoate + H+ + NADH <-> D-glycerate + NAD+ | cytosol | 1.1.1, 1.1.1.60 | 742741.3.peg.1310 | -
L(+)-tartrate dehydratase | L-tartrate -> H2O + Oxaloacetate | cytosol | 4.2.1.32 | 742741.3.peg.4362 and 742741.3.peg.4365 | -
tartrate dehydrogenase | NAD+ + L-tartrate <-> H+ + NADH + Oxaloglycolate | cytosol | 1.1.1.93 | 742741.3.peg.2739 | -
meso-Tartaric acid:NAD+ oxidoreductase | NAD+ + meso-Tartrate <-> H+ + NADH + Oxaloglycolate | cytosol | 1.1.1.93 | 742741.3.peg.2739 | -
tartronate semialdehyde reductase, NADP | 2-Hydroxy-3-oxopropanoate + H+ + NADPH -> D-glycerate + NADP+ | cytosol | - | 742741.3.peg.1310 | -

Subsystem: Glyoxylate and dicarboxylate metabolism